Rectum.out.p_ctg.gfa.seq.fa.len.linear.fa.bin.1271 (ParkinsonLab/ChickenGIT_modeling): 4-oxopentanoate degradation
Organism: an organism or community that the file does not name
10 reactions and 1 gene.

- ATP + CoA + Butyrate => PPi + H+ + AMP + Butyryl-CoA in the cytosol. Butanoate:CoA ligase (AMP-forming) (EC 6.2.1.3), no gene assigned.
- NADP + (R)-3-Hydroxyacyl-CoA <=> H+ + NADPH + 3-Oxoacyl-CoA in the cytosol. (3R)-3-Hydroxyacyl-CoA:NADP+ oxidoreductase (EC 1.1.1.36), encoded by sequence_1_449703_450443.
- NAD + M_3_Hydroxybutyryl_CoA <=> 2 H+ + NADH + Acetoacetyl-CoA in the cytosol. 3_Hydroxybutyryl_CoA_reductase (EC 1.1.1.36), encoded by sequence_1_449703_450443.
- H+ + NADPH + Acetoacetyl-CoA => NADP + (R)-3-Hydroxybutanoyl-CoA in the cytosol. (R)-3-Hydroxybutanoyl-CoA:NADP+ oxidoreductase (EC 1.1.1.36), encoded by sequence_1_449703_450443.
- 2 H+ + NADPH + Acetoacetyl-CoA => NADP + 3-Hydroxybutanoyl-CoA in the cytosol. (S)-3-Hydroxybutanoyl-CoA:NADP+ oxidoreductase (EC 1.1.1.36), encoded by sequence_1_449703_450443.
- H+ + NADPH + 3-Oxodecanoyl-CoA <=> NADP + (R)-Hydroxydecanoyl-CoA in the cytosol. (3R)-3-Hydroxyacyl-CoA:NADP+ oxidoreductase (EC 1.1.1.36), encoded by sequence_1_449703_450443.
- H+ + NADPH + 3-Oxododecanoyl-CoA <=> NADP + (R)-3-Hydroxydodecanoyl-CoA in the cytosol. (R)-Hydroxyacyl-CoA:NADP oxidoreductase (EC 1.1.1.36), encoded by sequence_1_449703_450443.
- H+ + NADPH + 3-Oxotetradecanoyl-CoA <=> NADP + (R)-3-hydroxytetradecanoyl-coa in the cytosol. (3R)-3-Hydroxyacyl-CoA:NADP+ oxidoreductase (EC 1.1.1.36), encoded by sequence_1_449703_450443.
- H+ + NADPH + 3-Oxohexanoyl-CoA <=> NADP + (R)-Hydroxyhexanoyl-CoA in the cytosol. (3R)-3-Hydroxyacyl-CoA:NADP+ oxidoreductase (EC 1.1.1.36), encoded by sequence_1_449703_450443.
- H+ + NADPH + 3-Oxooctanoyl-CoA <=> NADP + (R)-Hydroxyoctanoyl-CoA in the cytosol. (3R)-3-Hydroxyacyl-CoA:NADP+ oxidoreductase (EC 1.1.1.36), encoded by sequence_1_449703_450443.